Model Exported from COBRA Toolbox (ckitti/igem18.edinburghog): Transport, Outer Membrane
Organism: Escherichia coli str. K-12 substr. MG1655
46 reactions and 25 genes.

1. 1,4-alpha-D-glucan transport via diffusion (extracellular to periplasm) irreversible (14GLUCANtexi), EC 2.4.1.161
   1,4-alpha-D-glucan [extracellular space] => 1,4-alpha-D-glucan [periplasm]
   Genes: grcA [b2579]

2. N-acetylneuraminate transport via diffusion (extracellular to periplasm) (ACNAMtex)
   N-Acetylneuraminate [extracellular space] <=> N-Acetylneuraminate [periplasm]
   Genes: tktA [b2935] or leuC [b0072] or ppx [b2502]

3. Adenosine transport via diffusion (extracellular to periplasm) (ADNtex)
   Adenosine [extracellular space] <=> Adenosine [periplasm]
   Genes: hyfH [b2488]

4. Adenosylcobalimin transport via ton system (extermal) (ADOCBLtonex)
   Adenosylcobalamin [extracellular space] + H+ [periplasm] => Adenosylcobalamin [periplasm] + H+ [cytoplasm]
   Genes: murB [b3972] and serS [b0893] and cusC [b0572] and trxB [b0888]

5. Aerobactin secretion (to extracellular) (ARBTNtex)
   Aerobactin minus Fe3 [periplasm] + H+ [periplasm] => Aerobactin minus Fe3 [extracellular space] + H+ [cytoplasm]

6. Aerobactin transport via ton system (extracellular) (ARBTNtonex)
   Aerobactin [extracellular space] + H+ [periplasm] => Aerobactin [periplasm] + H+ [cytoplasm]

7. Cobinamide transport via ton system (extermal) (CBItonex)
   Cobinamide [extracellular space] + H+ [periplasm] => Cobinamide [periplasm] + H+ [cytoplasm]
   Genes: murB [b3972] and serS [b0893] and cusC [b0572] and trxB [b0888]

8. Cob(1)alamin transport via ton system (extermal) (CBL1tonex)
   Cob(I)alamin [extracellular space] + H+ [periplasm] => Cob(I)alamin [periplasm] + H+ [cytoplasm]
   Genes: murB [b3972] and serS [b0893] and cusC [b0572] and trxB [b0888]

9. Chloramphenicol transport via TolC system (CMtpp)
   Chloramphenicol [periplasm] + H+ [periplasm] => Chloramphenicol [extracellular space] + H+ [cytoplasm]
   Genes: (fumA [b1612] and uxaC [b3092] and dgoT [b3691]) or (fumA [b1612] and pta [b2297] and dgoT [b3691])

10. Coprogen transport via ton system (extracellular) (CPGNtonex)
   Coprogen [extracellular space] + H+ [periplasm] => Coprogen [periplasm] + H+ [cytoplasm]
   Genes: argF [b0273] and serS [b0893] and cusC [b0572] and trxB [b0888]

11. Copper transport out via proton antiport (CUt3)
   Cu+ [cytoplasm] + H+ [extracellular space] => Cu+ [extracellular space] + H+ [cytoplasm]
   Genes: dcuA [b4138] and adhP [b1478] and talA [b2464] and aldA [b1415]

12. Deoxyadenosine transport via diffusion (extracellular to periplasm) (DADNtex)
   Deoxyadenosine [extracellular space] <=> Deoxyadenosine [periplasm]
   Genes: hyfH [b2488]

13. Deoxycytidine transport via diffusion (extracellular to periplasm) (DCYTtex)
   Deoxycytidine [extracellular space] <=> Deoxycytidine [periplasm]
   Genes: hyfH [b2488]

14. Fatty acid (dodecanoate) transport via facilitated irreversible diffusion (extracellular to periplasm) (DDCAtexi)
   Dodecanoate (n-C12:0) [extracellular space] => Dodecanoate (n-C12:0) [periplasm]
   Genes: proB [b0242]

15. Doxorubicin transport via TolC system (DOXRBCNtpp)
   Doxorubicin [periplasm] + H+ [periplasm] => Doxorubicin [extracellular space] + H+ [cytoplasm]
   Genes: (fumA [b1612] and uxaC [b3092] and dgoT [b3691]) or (fumA [b1612] and pta [b2297] and dgoT [b3691])

16. Deoxyuridine transport via diffusion (extracellular to periplasm) (DURItex)
   Deoxyuridine [extracellular space] <=> Deoxyuridine [periplasm]
   Genes: hyfH [b2488]

17. Ferric-dicitrate transport via ton system (extracellular) (FE3DCITtonex)
   Fe(III)dicitrate [extracellular space] + H+ [periplasm] => Fe(III)dicitrate [periplasm] + H+ [cytoplasm]
   Genes: mmuP [b0260] and serS [b0893] and cusC [b0572] and trxB [b0888]

18. Ferric 2,3-dihydroxybenzoylserine transport via ton system (extracellular) (FE3DHBZStonex)
   Ferric 2,3-dihydroxybenzoylserine [extracellular space] + H+ [periplasm] => Ferric 2,3-dihydroxybenzoylserine [periplasm] + H+ [cytoplasm]
   Genes: (sufD [b1681] and serS [b0893] and cusC [b0572] and trxB [b0888]) or (aroE [b3281] and serS [b0893] and cusC [b0572] and trxB [b0888])

19. Fe(III)hydroxamine transport via ton system (extracellular) (FE3HOXtonex)
   Fe(III)hydroxamate [extracellular space] + H+ [periplasm] => Fe(III)hydroxamate [periplasm] + H+ [cytoplasm]
   Genes: gshB [b2947] and serS [b0893] and cusC [b0572] and trxB [b0888]

20. Ferrichrome transport via ton system (extracellular) (FECRMtonex)
   Ferrichrome [extracellular space] + H+ [periplasm] => Ferrichrome [periplasm] + H+ [cytoplasm]
   Genes: gshB [b2947] and serS [b0893] and cusC [b0572] and trxB [b0888]

21. Fe-enterobactin transport via ton system (extracellular) (FEENTERtonex)
   Fe-enterobactin [extracellular space] + H+ [periplasm] => Fe-enterobactin [periplasm] + H+ [cytoplasm]
   Genes: ynfG [b1589] and serS [b0893] and cusC [b0572] and trxB [b0888]

22. Ferroxamine transport via ton system (extracellular) (FEOXAMtonex)
   Generic ferrioxamine-Fe-III [extracellular space] + H+ [periplasm] => Generic ferrioxamine-Fe-III [periplasm] + H+ [cytoplasm]
   Genes: gshB [b2947] and serS [b0893] and cusC [b0572] and trxB [b0888]

23. Fusidic acid transport via TolC system (FUSAtpp)
   Fusidic acid [periplasm] + H+ [periplasm] => Fusidic acid [extracellular space] + H+ [cytoplasm]
   Genes: (fumA [b1612] and uxaC [b3092] and dgoT [b3691]) or (fumA [b1612] and pta [b2297] and dgoT [b3691])

24. Glucose transport via diffusion (extracellular to periplasm) (GLCtex_copy2)
   D-Glucose [extracellular space] => D-Glucose [periplasm]
   Genes: grcA [b2579]

25. Guanine transport via diffusion (extracellular to periplasm) (GUAtex)
   Guanine [extracellular space] <=> Guanine [periplasm]
   Genes: hyfH [b2488]

26. Hexadecanoate transport via facilitated irreversible diffusion (extracellular to periplasm) (HDCAtexi)
   Hexadecanoate (n-C16:0) [extracellular space] => Hexadecanoate (n-C16:0) [periplasm]
   Genes: proB [b0242]

27. Hexadecenoate transport via facilitated irreversible diffusion (extracellular to periplasm) (HDCEAtexi)
   Hexadecenoate (n-C16:1) [extracellular space] => Hexadecenoate (n-C16:1) [periplasm]
   Genes: proB [b0242]

28. Inosine transport via diffusion (extracellular to periplasm) (INStex)
   Inosine [extracellular space] <=> Inosine [periplasm]
   Genes: hyfH [b2488]

29. Maltohexaose transport via diffusion (extracellular to periplasm) irreversible (MALTHXtexi)
   Maltohexaose [extracellular space] => Maltohexaose [periplasm]
   Genes: grcA [b2579]

30. MaltopentaoseMaltotriose transport via diffusion (extracellular to periplasm) irreversible (MALTPTtexi)
   Maltopentaose [extracellular space] => Maltopentaose [periplasm]
   Genes: grcA [b2579]

31. Maltotriose transport via diffusion (extracellular to periplasm) irreversible (MALTTRtexi)
   Maltotriose [extracellular space] => Maltotriose [periplasm]
   Genes: grcA [b2579]

32. MaltotetraoseMaltotriose transport via diffusion (extracellular to periplasm) irreversible (MALTTTRtexi)
   Maltotetraose [extracellular space] => Maltotetraose [periplasm]
   Genes: grcA [b2579]

33. MaltoseMaltotriose transport via diffusion (extracellular to periplasm) irreversible (MALTtexi)
   Maltose [extracellular space] => Maltose [periplasm]
   Genes: grcA [b2579]

34. Minocycline transport via TolC system (MINCYCtpp)
   H+ [periplasm] + Minocycline [periplasm] => H+ [cytoplasm] + Minocycline [extracellular space]
   Genes: (fumA [b1612] and uxaC [b3092] and dgoT [b3691]) or (fumA [b1612] and pta [b2297] and dgoT [b3691])

35. Myo-inositol phosphate transport via diffusion (extracellular to periplasm) (MINOHPtexi)
   Myo-Inositol hexakisphosphate [extracellular space] => Myo-Inositol hexakisphosphate [periplasm]

36. Octadecanoate transport via facilitated irreversible diffusion (extracellular to periplasm) (OCDCAtexi)
   Octadecanoate (n-C18:0) [extracellular space] => Octadecanoate (n-C18:0) [periplasm]
   Genes: proB [b0242]

37. Octadecenoate (n-C18:1) transport via facilitated irreversible diffusion (extracellular to periplasm) (OCDCEAtexi)
   Octadecenoate (n-C18:1) [extracellular space] => Octadecenoate (n-C18:1) [periplasm]
   Genes: proB [b0242]

38. Protoheme transport irreversible out via diffusion (periplasm to extracellular) (PHEMEtiex)
   Protoheme [periplasm] => Protoheme [extracellular space]

39. Tetradecanoate transport via facilitated irreversible diffusion (extracellular to periplasm) (TTDCAtexi)
   Tetradecanoate (n-C14:0) [extracellular space] => Tetradecanoate (n-C14:0) [periplasm]
   Genes: proB [b0242]

40. Tetradecenoate transport via facilitated irreversible diffusion (extracellular to periplasm) (TTDCEAtexi)
   Tetradecenoate (n-C14:1) [extracellular space] => Tetradecenoate (n-C14:1) [periplasm]
   Genes: proB [b0242]

41. Tetracycline transport via TolC system (TTRCYCtpp)
   H+ [periplasm] + Tetracycline [periplasm] => H+ [cytoplasm] + Tetracycline [extracellular space]
   Genes: (fumA [b1612] and uxaC [b3092] and dgoT [b3691]) or (fumA [b1612] and pta [b2297] and dgoT [b3691])

42. Uridine transport via diffusion (extracellular to periplasm) (URItex)
   Uridine [extracellular space] <=> Uridine [periplasm]
   Genes: hyfH [b2488]

43. Novobiocin transport via diffusion (extracellular to periplasm) (NOVBCNtex)
   Novobiocin [extracellular space] <=> Novobiocin [periplasm]
   Genes: gltJ [b0654]

44. Novobiocin transport via TolC system (NOVBCNtpp)
   H+ [periplasm] + Novobiocin [periplasm] => H+ [cytoplasm] + Novobiocin [extracellular space]
   Genes: (fumA [b1612] and uxaC [b3092] and dgoT [b3691]) or (fumA [b1612] and pta [b2297] and dgoT [b3691])

45. Rifampin transport via diffusion (extracellular to periplasm) (RFAMPtex)
   Rifampin [extracellular space] <=> Rifampin [periplasm]
   Genes: gltJ [b0654]

46. Rifampin transport via TolC system (RFAMPtpp)
   H+ [periplasm] + Rifampin [periplasm] => H+ [cytoplasm] + Rifampin [extracellular space]
   Genes: (fumA [b1612] and uxaC [b3092] and dgoT [b3691]) or (fumA [b1612] and pta [b2297] and dgoT [b3691])

Genes: grcA, tktA, leuC, ppx, hyfH, murB, serS, cusC, trxB, fumA, uxaC, dgoT, pta, argF, dcuA, adhP, talA, aldA, proB, mmuP, sufD, aroE, gshB, ynfG, gltJ